sucrose degradation III (sucrose invertase) in an organism or community that the file does not name
Subsystem of BO (cumbof/muODE), a genome-scale metabolic model of an organism or community that the file does not name. It holds 47 reactions and 13 genes.

- H2O + Sucrose -> D-Glucose + D-Fructose in the cytosol. sucrose glucohydrolase (EC 3.2.1.26, 3.2.1.48), encoded by CP012938_1_1795 or CP012938_1_1801 or CP012938_1_2476 or CP012938_1_3116 or CP012938_1_3655 or CP012938_1_3715 or CP012938_1_3834 or CP012938_1_4026 or CP012938_1_4258.
- D-Glucose + ATP -> H+ + ADP + D-glucose-6-phosphate in the cytosol. ATP:D-glucose 6-phosphotransferase (EC 2.7.1.1, 2.7.1.2), encoded by CP012938_1_2598.
- D-glucose-6-phosphate <-> D-fructose-6-phosphate in the cytosol. D-glucose-6-phosphate aldose-ketose-isomerase (EC 5.3.1.9), encoded by CP012938_1_2152 or CP012938_1_3254 or CP012938_1_4280.
- beta-D-Glucose 6-phosphate <-> D-fructose-6-phosphate in the cytosol. beta-D-Glucose 6-phosphate ketol-isomerase (EC 5.3.1.9), encoded by CP012938_1_2152 or CP012938_1_3254 or CP012938_1_4280.
- D-glucose-6-phosphate <-> beta-D-Glucose 6-phosphate in the cytosol. alpha-D-Glucose 6-phosphate ketol-isomerase (EC 5.3.1.9), encoded by CP012938_1_2152 or CP012938_1_3254 or CP012938_1_4280.
- D-Glucose + ITP -> H+ + D-glucose-6-phosphate + IDP in the cytosol. ITP:D-glucose 6-phosphotransferase (EC 2.7.1.1, 2.7.1.2), encoded by CP012938_1_2598.
- D-Glucose + dATP -> H+ + D-glucose-6-phosphate + dADP in the cytosol. dATP:D-glucose 6-phosphotransferase (EC 2.7.1.1, 2.7.1.2), encoded by CP012938_1_2598.
- ATP + D-Fructose -> H+ + ADP + D-fructose-6-phosphate in the cytosol. ATP:D-fructose 6-phosphotransferase (EC 2.7.1.1, 2.7.1.2), encoded by CP012938_1_2598.
- D-Fructose + ITP -> H+ + IDP + D-fructose-6-phosphate in the cytosol. ITP:D-fructose 6-phosphotransferase (EC 2.7.1.1, 2.7.1.2), encoded by CP012938_1_2598.
- D-Fructose + dATP -> H+ + D-fructose-6-phosphate + dADP in the cytosol. dATP:D-fructose 6-phosphotransferase (EC 2.7.1.1, 2.7.1.2), encoded by CP012938_1_2598.
- ATP + D-Fructose -> H+ + ADP + 6-O-phosphonato-beta-D-fructofuranose in the cytosol. ATP:D-fructose 6-phosphotransferase (EC 2.7.1.1, 2.7.1.2), encoded by CP012938_1_2598.
- 6-O-phosphonato-alpha-D-glucopyranose <-> 6-O-phosphonato-beta-D-fructofuranose in the cytosol. alpha-D-Glucose 6-phosphate ketol-isomerase (EC 5.3.1.9), encoded by CP012938_1_2152 or CP012938_1_3254 or CP012938_1_4280.
- D-Fructose + ITP -> H+ + IDP + 6-O-phosphonato-beta-D-fructofuranose in the cytosol. ITP:D-fructose 6-phosphotransferase (EC 2.7.1.1, 2.7.1.2), encoded by CP012938_1_2598.
- D-Fructose + dATP -> H+ + dADP + 6-O-phosphonato-beta-D-fructofuranose in the cytosol. dATP:D-fructose 6-phosphotransferase (EC 2.7.1.1, 2.7.1.2), encoded by CP012938_1_2598.
- ATP + D-Mannose -> H+ + ADP + D-mannose-6-phosphate in the cytosol. ATP:D-mannose 6-phosphotransferase (EC 2.7.1.1, 2.7.1.2), encoded by CP012938_1_2598.
- ITP + D-Mannose -> H+ + IDP + D-mannose-6-phosphate in the cytosol. ITP:D-mannose 6-phosphotransferase (EC 2.7.1.1, 2.7.1.2), encoded by CP012938_1_2598.
- dATP + D-Mannose -> H+ + D-mannose-6-phosphate + dADP in the cytosol. dATP:D-mannose 6-phosphotransferase (EC 2.7.1.1, 2.7.1.2), encoded by CP012938_1_2598.
- beta-D-Glucose + ATP -> H+ + ADP + beta-D-Glucose 6-phosphate in the cytosol. ATP:beta-D-glucose 6-phosphotransferase (EC 2.7.1.1, 2.7.1.2), encoded by CP012938_1_2598.
- ATP + GLUM -> H+ + ADP + D-Glucosamine phosphate in the cytosol. ATP:D-glucosamine 6-phosphotransferase (EC 2.7.1.1, 2.7.1.2), encoded by CP012938_1_2598.
- ITP + GLUM -> H+ + IDP + D-Glucosamine phosphate in the cytosol. ITP:D-glucosamine 6-phosphotransferase (EC 2.7.1.1, 2.7.1.2), encoded by CP012938_1_2598.
- dATP + GLUM -> H+ + D-Glucosamine phosphate + dADP in the cytosol. dATP:D-glucosamine 6-phosphotransferase (EC 2.7.1.1, 2.7.1.2), encoded by CP012938_1_2598.
- H2O + Melitose -> D-Fructose + Melibiose in the cytosol. Raffinose fructohydrolase (EC 3.2.1.26, 3.2.1.48), encoded by CP012938_1_1795 or CP012938_1_1801.
- ATP + D-Hexose -> ADP + D-Hexose 6-phosphate in the cytosol. ATP:D-hexose 6-phosphotransferase (EC 2.7.1.1, 2.7.1.2), encoded by CP012938_1_2598.
- ITP + D-Hexose -> IDP + D-Hexose 6-phosphate in the cytosol. ITP:D-hexose 6-phosphotransferase (EC 2.7.1.1, 2.7.1.2), encoded by CP012938_1_2598.
- dATP + D-Hexose -> dADP + D-Hexose 6-phosphate in the cytosol. dATP:D-hexose 6-phosphotransferase (EC 2.7.1.1, 2.7.1.2), encoded by CP012938_1_2598.
- ATP + Sorbitol -> H+ + ADP + Sorbitol 6-phosphate in the cytosol. ATP:D-hexose 6-phosphotransferase (EC 2.7.1.1, 2.7.1.2), encoded by CP012938_1_2598.
- ITP + Sorbitol -> H+ + IDP + Sorbitol 6-phosphate in the cytosol. ITP:D-hexose 6-phosphotransferase (EC 2.7.1.1, 2.7.1.2), encoded by CP012938_1_2598.
- dATP + Sorbitol -> H+ + dADP + Sorbitol 6-phosphate in the cytosol. dATP:D-hexose 6-phosphotransferase (EC 2.7.1.1, 2.7.1.2), encoded by CP012938_1_2598.
- H2O + Stachyose -> D-Fructose + Manninotriose in the cytosol. Stachyose fructohydrolase (EC 3.2.1.26, 3.2.1.48), encoded by CP012938_1_1795 or CP012938_1_1801.
- H2O + 6-Phosphosucrose -> D-glucose-6-phosphate + D-Fructose in the cytosol. Sucrose 6-phosphate fructohydrolase (EC 3.2.1.26, 3.2.1.48), encoded by CP012938_1_1795 or CP012938_1_1801.
- beta-D-Glucose + ITP -> H+ + IDP + beta-D-Glucose 6-phosphate in the cytosol. ITP:D-glucose 6-phosphotransferase (EC 2.7.1.1, 2.7.1.2), encoded by CP012938_1_2598.
- H2O + Sucrose -> ALPHA-D-GLUCOSE + FRUCTOSE in the cytosol. sucrose alpha-glucohydrolase (EC 3.2.1.26, 3.2.1.48), encoded by CP012938_1_1795 or CP012938_1_1801.
- ITP + ALPHA-D-GLUCOSE -> H+ + IDP + 6-O-phosphonato-alpha-D-glucopyranose in the cytosol. ITP:D-glucose 6-phosphotransferase (EC 2.7.1.1, 2.7.1.2), encoded by CP012938_1_2598.
- dATP + ALPHA-D-GLUCOSE -> H+ + dADP + 6-O-phosphonato-alpha-D-glucopyranose in the cytosol. dATP:D-glucose 6-phosphotransferase (EC 2.7.1.1, 2.7.1.2), encoded by CP012938_1_2598.
- ATP + ALPHA-D-GLUCOSE -> H+ + ADP + 6-O-phosphonato-alpha-D-glucopyranose in the cytosol. ATP:alpha-D-glucose 6-phosphotransferase (EC 2.7.1.1, 2.7.1.2), encoded by CP012938_1_2598.
- ATP + FRUCTOSE -> H+ + ADP + 6-O-phosphonato-beta-D-fructofuranose in the cytosol. ATP:D-fructose 6-phosphotransferase (EC 2.7.1.1, 2.7.1.2), encoded by CP012938_1_2598.
- beta-D-Glucose + dATP -> H+ + dADP + beta-D-Glucose 6-phosphate in the cytosol. dATP:D-glucose 6-phosphotransferase (EC 2.7.1.1, 2.7.1.2), encoded by CP012938_1_2598.
- ATP + ALPHA-D-MANNOSE -> H+ + ADP + D-mannose-6-phosphate in the cytosol. ATP:D-mannose 6-phosphotransferase (EC 2.7.1.1, 2.7.1.2), encoded by CP012938_1_2598.
- ATP + beta-D-Mannose -> H+ + ADP + D-mannose-6-phosphate in the cytosol. ATP:D-mannose 6-phosphotransferase (EC 2.7.1.1, 2.7.1.2), encoded by CP012938_1_2598.
- ITP + ALPHA-D-MANNOSE -> H+ + IDP + D-mannose-6-phosphate in the cytosol. ITP:D-mannose 6-phosphotransferase (EC 2.7.1.1, 2.7.1.2), encoded by CP012938_1_2598.
- ITP + beta-D-Mannose -> H+ + IDP + D-mannose-6-phosphate in the cytosol. ITP:D-mannose 6-phosphotransferase (EC 2.7.1.1, 2.7.1.2), encoded by CP012938_1_2598.
- dATP + ALPHA-D-MANNOSE -> H+ + D-mannose-6-phosphate + dADP in the cytosol. dATP:D-mannose 6-phosphotransferase (EC 2.7.1.1, 2.7.1.2), encoded by CP012938_1_2598.
- dATP + beta-D-Mannose -> H+ + D-mannose-6-phosphate + dADP in the cytosol. dATP:D-mannose 6-phosphotransferase (EC 2.7.1.1, 2.7.1.2), encoded by CP012938_1_2598.
- ATP + beta-D-Glucosamine -> H+ + ADP + D-Glucosamine phosphate in the cytosol. ATP:D-glucosamine 6-phosphotransferase (EC 2.7.1.1, 2.7.1.2), encoded by CP012938_1_2598.
- ITP + beta-D-Glucosamine -> H+ + IDP + D-Glucosamine phosphate in the cytosol. ITP:D-glucosamine 6-phosphotransferase (EC 2.7.1.1, 2.7.1.2), encoded by CP012938_1_2598.
- dATP + beta-D-Glucosamine -> H+ + D-Glucosamine phosphate + dADP in the cytosol. dATP:D-glucosamine 6-phosphotransferase (EC 2.7.1.1, 2.7.1.2), encoded by CP012938_1_2598.
- H2O + 6-Phosphosucrose -> 6-O-phosphonato-alpha-D-glucopyranose + FRUCTOSE in the cytosol. R06102 (EC 3.2.1.26, 3.2.1.48), encoded by CP012938_1_1795 or CP012938_1_1801.

Genes: CP012938_1_2598, CP012938_1_2152, CP012938_1_3254, CP012938_1_4280, CP012938_1_1795, CP012938_1_1801, CP012938_1_2476, CP012938_1_3116, CP012938_1_3655, CP012938_1_3715, CP012938_1_3834, CP012938_1_4026, CP012938_1_4258